One subsystem of Model Exported from COBRA Toolbox (LucianaMartins26/DielModels), a genome-scale metabolic model of Arabidopsis thaliana: 1 reaction.

Boundary reactions, unknownCompartment3 Day, enters the system: CO2_c Day.

Subsystem: CO2 transport